Transport, Outer Membrane in Escherichia coli str. K-12 substr. MG1655
Subsystem of 1505 (RamanLab/minRerouting), a genome-scale metabolic model of Escherichia coli str. K-12 substr. MG1655. It holds 58 reactions and 27 genes.

1. Guanine transport via diffusion (extracellular to periplasm)
   Guanine [extracellular space] <=> Guanine [periplasm]
   Genes: tsx [b0411]

2. Inosine transport via diffusion (extracellular to periplasm)
   Inosine [extracellular space] <=> Inosine [periplasm]
   Genes: tsx [b0411]

3. Coprogen transport via ton system (extracellular)
   H+ [periplasm] + Coprogen [extracellular space] => H+ [cytosol] + Coprogen [periplasm]
   Genes: fhuE [b1102] and (tonB [b1252] and exbD [b3005] and exbB [b3006])

4. Fe-enterobactin transport via ton system (extracellular)
   Fe-enterobactin [extracellular space] + H+ [periplasm] => H+ [cytosol] + Fe-enterobactin [periplasm]
   Genes: fepA [b0584] and (tonB [b1252] and exbD [b3005] and exbB [b3006])

5. Maltotriose transport via diffusion (extracellular to periplasm) irreversible
   Maltotriose [extracellular space] => Maltotriose [periplasm]
   Genes: lamB [b4036]

6. MaltotetraoseMaltotriose transport via diffusion (extracellular to periplasm) irreversible
   Maltotetraose [extracellular space] => Maltotetraose [periplasm]
   Genes: lamB [b4036]

7. MaltopentaoseMaltotriose transport via diffusion (extracellular to periplasm) irreversible
   Maltopentaose [extracellular space] => Maltopentaose [periplasm]
   Genes: lamB [b4036]

8. MaltoseMaltotriose transport via diffusion (extracellular to periplasm) irreversible
   Maltose [extracellular space] => Maltose [periplasm]
   Genes: lamB [b4036]

9. Glucose transport via diffusion (extracellular to periplasm)
   D-Glucose [extracellular space] => D-Glucose [periplasm]
   Genes: lamB [b4036]

10. Ferric-dicitrate transport via ton system (extracellular)
   H+ [periplasm] + Fe(III)dicitrate [extracellular space] => H+ [cytosol] + Fe(III)dicitrate [periplasm]
   Genes: (tonB [b1252] and exbD [b3005] and exbB [b3006]) and fecA [b4291]

11. Deoxycytidine transport via diffusion (extracellular to periplasm)
   Deoxycytidine [extracellular space] <=> Deoxycytidine [periplasm]
   Genes: tsx [b0411]

12. Deoxyuridine transport via diffusion (extracellular to periplasm)
   Deoxyuridine [extracellular space] <=> Deoxyuridine [periplasm]
   Genes: tsx [b0411]

13. Uridine transport via diffusion (extracellular to periplasm)
   Uridine [extracellular space] <=> Uridine [periplasm]
   Genes: tsx [b0411]

14. Aerobactin secretion (to extracellular)
   Aerobactin minus Fe3 [periplasm] + H+ [periplasm] => Aerobactin minus Fe3 [extracellular space] + H+ [cytosol]

15. Protoheme transport irreversible out via diffusion (periplasm to extracellular)
   Protoheme [periplasm] => Protoheme [extracellular space]

16. Fatty acid (dodecanoate) transport via facilitated irreversible diffusion (extracellular to periplasm)
   Dodecanoate (n-C12:0) [extracellular space] => Dodecanoate (n-C12:0) [periplasm]
   Genes: fadL [b2344]

17. Tetradecanoate transport via facilitated irreversible diffusion (extracellular to periplasm)
   Tetradecanoate (n-C14:0) [extracellular space] => Tetradecanoate (n-C14:0) [periplasm]
   Genes: fadL [b2344]

18. Hexadecanoate transport via facilitated irreversible diffusion (extracellular to periplasm)
   Hexadecanoate (n-C16:0) [extracellular space] => Hexadecanoate (n-C16:0) [periplasm]
   Genes: fadL [b2344]

19. Octadecanoate transport via facilitated irreversible diffusion (extracellular to periplasm)
   Octadecanoate (n-C18:0) [extracellular space] => Octadecanoate (n-C18:0) [periplasm]
   Genes: fadL [b2344]

20. Octadecenoate (n-C18:1) transport via facilitated irreversible diffusion (extracellular to periplasm)
   Octadecenoate (n-C18:1) [extracellular space] => Octadecenoate (n-C18:1) [periplasm]
   Genes: fadL [b2344]

21. Ferrichrome transport via ton system (extracellular)
   H+ [periplasm] + Ferrichrome [extracellular space] => H+ [cytosol] + Ferrichrome [periplasm]
   Genes: (tonB [b1252] and exbD [b3005] and exbB [b3006]) and fhuA [b0150]

22. Aerobactin transport via ton system (extracellular)
   H+ [periplasm] + Aerobactin [extracellular space] => H+ [cytosol] + Aerobactin [periplasm]

23. Adenosine transport via diffusion (extracellular to periplasm)
   Adenosine [extracellular space] <=> Adenosine [periplasm]
   Genes: tsx [b0411]

24. Fe(III)hydroxamine transport via ton system (extracellular)
   H+ [periplasm] + Fe(III)hydroxamate [extracellular space] => H+ [cytosol] + Fe(III)hydroxamate [periplasm]
   Genes: (tonB [b1252] and exbD [b3005] and exbB [b3006]) and fhuA [b0150]

25. 1,4-alpha-D-glucan transport via diffusion (extracellular to periplasm) irreversible, EC 2.4.1.161
   1,4-alpha-D-glucan [extracellular space] => 1,4-alpha-D-glucan [periplasm]
   Genes: lamB [b4036]

26. Deoxyadenosine transport via diffusion (extracellular to periplasm)
   Deoxyadenosine [extracellular space] <=> Deoxyadenosine [periplasm]
   Genes: tsx [b0411]

27. N-acetylneuraminate transport via diffusion (extracellular to periplasm)
   N-Acetylneuraminate [extracellular space] <=> N-Acetylneuraminate [periplasm]
   Genes: nanC [b4311] or ompF [b0929] or ompC [b2215]

28. Copper transport out via proton antiport
   H+ [extracellular space] + Cu+ [cytosol] => H+ [cytosol] + Cu+ [extracellular space]
   Genes: cusC [b0572] and cusB [b0574] and cusF [b0573] and cusA [b0575]

29. Tetradecenoate transport via facilitated irreversible diffusion (extracellular to periplasm)
   Tetradecenoate (n-C14:1) [extracellular space] => Tetradecenoate (n-C14:1) [periplasm]
   Genes: fadL [b2344]

30. Hexadecenoate transport via facilitated irreversible diffusion (extracellular to periplasm)
   Hexadecenoate (n-C16:1) [extracellular space] => Hexadecenoate (n-C16:1) [periplasm]
   Genes: fadL [b2344]

31. Maltohexaose transport via diffusion (extracellular to periplasm) irreversible
   Maltohexaose [extracellular space] => Maltohexaose [periplasm]
   Genes: lamB [b4036]

32. Ferric 2,3-dihydroxybenzoylserine transport via ton system (extracellular)
   H+ [periplasm] + Ferric 2,3-dihydroxybenzoylserine [extracellular space] => H+ [cytosol] + Ferric 2,3-dihydroxybenzoylserine [periplasm]
   Genes: ((tonB [b1252] and exbD [b3005] and exbB [b3006]) and fiu [b0805]) or ((tonB [b1252] and exbD [b3005] and exbB [b3006]) and cirA [b2155])

33. Ferroxamine transport via ton system (extracellular)
   H+ [periplasm] + Generic ferrioxamine-Fe-III [extracellular space] => H+ [cytosol] + Generic ferrioxamine-Fe-III [periplasm]
   Genes: fhuA [b0150] and (tonB [b1252] and exbD [b3005] and exbB [b3006])

34. Myo-inositol phosphate transport via diffusion (extracellular to periplasm)
   Myo-Inositol hexakisphosphate [extracellular space] => Myo-Inositol hexakisphosphate [periplasm]

35. Chloramphenicol transport via TolC system
   H+ [periplasm] + Chloramphenicol [periplasm] => H+ [cytosol] + Chloramphenicol [extracellular space]
   Genes: (acrA [b0463] and tolC [b3035] and acrD [b2470]) or (acrA [b0463] and tolC [b3035] and acrB [b0462])

36. Fusidic acid transport via TolC system
   Fusidic acid [periplasm] + H+ [periplasm] => H+ [cytosol] + Fusidic acid [extracellular space]
   Genes: (acrA [b0463] and tolC [b3035] and acrB [b0462]) or (acrA [b0463] and tolC [b3035] and acrD [b2470])

37. Minocycline transport via TolC system
   H+ [periplasm] + Minocycline [periplasm] => H+ [cytosol] + Minocycline [extracellular space]
   Genes: (acrA [b0463] and tolC [b3035] and acrD [b2470]) or (acrA [b0463] and tolC [b3035] and acrB [b0462])

38. Doxorubicin transport via TolC system
   H+ [periplasm] + Doxorubicin [periplasm] => H+ [cytosol] + Doxorubicin [extracellular space]
   Genes: (acrA [b0463] and tolC [b3035] and acrB [b0462]) or (acrA [b0463] and tolC [b3035] and acrD [b2470])

39. Tetracycline transport via TolC system
   H+ [periplasm] + Tetracycline [periplasm] => H+ [cytosol] + Tetracycline [extracellular space]
   Genes: (acrA [b0463] and tolC [b3035] and acrD [b2470]) or (acrA [b0463] and tolC [b3035] and acrB [b0462])

40. Methane Transport(extracellular via diffusion)
   Methane [extracellular space] <=> Methane [periplasm]

41. 2,3-dihydroxypropane 1-sulfonate transport via diffusion
   2,3-Dihydroxypropane-1-sulfonate [extracellular space] <=> 2,3-Dihydroxypropane-1-sulfonate [periplasm]
   Genes: ompL [b3875]

42. FMN transport, outer membrane
   FMN [periplasm] <=> FMN [extracellular space]
   Genes: ompF [b0929] or phoE [b0241] or ompC [b2215] or ompN [b1377]

43. Cellobiose transport transport via diffusion extracellular to periplasm
   Cellobiose [extracellular space] <=> Cellobiose [periplasm]
   Genes: phoE [b0241] or ompN [b1377] or ompF [b0929] or ompC [b2215]

44. FAD transport, outer membrane
   FAD [periplasm] <=> FAD [extracellular space]
   Genes: phoE [b0241] or ompC [b2215] or ompN [b1377] or ompF [b0929]

45. 2-Deoxy-D-glucose transport via diffusion (extracellular)
   2 Deoxy D glucose [extracellular space] <=> 2 Deoxy D glucose [periplasm]
   Genes: ompN [b1377] or phoE [b0241] or ompC [b2215] or ompF [b0929]

46. Sulphoquinovose transport via diffusion
   Sulphoquinovose [extracellular space] <=> Sulphoquinovose [periplasm]
   Genes: ompL [b3875]

47. Cob(1)alamin transport via ton system (extermal)
   H+ [periplasm] + Cob(I)alamin [extracellular space] => H+ [cytosol] + Cob(I)alamin [periplasm]
   Genes: (tonB [b1252] and exbD [b3005] and exbB [b3006]) and btuB [b3966]

48. Cobinamide transport via ton system (extermal)
   H+ [periplasm] + Cobinamide [extracellular space] => H+ [cytosol] + Cobinamide [periplasm]
   Genes: (tonB [b1252] and exbD [b3005] and exbB [b3006]) and btuB [b3966]

49. Cesium transport via diffusion
   Cesium ion [extracellular space] <=> Cesium ion [periplasm]
   Genes: ompF [b0929] or ompC [b2215] or phoE [b0241] or ompN [b1377]

50. Adenosylcobalimin transport via ton system (extermal)
   Adenosylcobalamin [extracellular space] + H+ [periplasm] => H+ [cytosol] + Adenosylcobalamin [periplasm]
   Genes: (tonB [b1252] and exbD [b3005] and exbB [b3006]) and btuB [b3966]

51. Methylphosphonic acid transport via diffusion (extracellular to periplasm)
   Methylphosphonic acid [extracellular space] <=> Methylphosphonic acid [periplasm]
   Genes: ompF [b0929] or phoE [b0241] or ompC [b2215] or ompN [b1377]

52. P-aminobenzoyl glutamate transport via diffusion (extracellular to periplasm)
   4-aminobenzoyl-glutamate [extracellular space] <=> 4-aminobenzoyl-glutamate [periplasm]
   Genes: phoE [b0241] or ompN [b1377] or ompC [b2215] or ompF [b0929]

53. 1-O-methyl-Beta-D-glucuronate via diffusion (extracellular)
   1-O-methyl-Beta-D-glucuronate [extracellular space] <=> 1-O-methyl-Beta-D-glucuronate [periplasm]
   Genes: ompN [b1377] or phoE [b0241] or ompC [b2215] or ompF [b0929]

54. Ai2 transport, outer membrane
   (2R,4S)-2-methyl-2,3,3,4-tetrahydroxytetrahydrofuran [extracellular space] <=> (2R,4S)-2-methyl-2,3,3,4-tetrahydroxytetrahydrofuran [periplasm]
   Genes: ompC [b2215] or ompF [b0929] or phoE [b0241] or ompN [b1377]

55. Rifampin transport via diffusion (extracellular to periplasm)
   Rifampin [extracellular space] <=> Rifampin [periplasm]
   Genes: none (spontaneous)

56. Rifampin transport via TolC system
   H+ [periplasm] + Rifampin [periplasm] => H+ [cytosol] + Rifampin [extracellular space]
   Genes: (acrA [b0463] and tolC [b3035] and acrB [b0462]) or (acrA [b0463] and tolC [b3035] and acrD [b2470])

57. Novobiocin transport via TolC system
   Novobiocin [periplasm] + H+ [periplasm] => H+ [cytosol] + Novobiocin [extracellular space]
   Genes: (acrA [b0463] and tolC [b3035] and acrD [b2470]) or (acrA [b0463] and tolC [b3035] and acrB [b0462])

58. Novobiocin transport via diffusion (extracellular to periplasm)
   Novobiocin [extracellular space] <=> Novobiocin [periplasm]
   Genes: none (spontaneous)